One subsystem of KBase model GCF_000511305.1, a genome-scale metabolic model of Rhodococcus pyridinivorans SB3094: 13 reactions and 8 genes.
The model file names no subsystems; reactions are grouped by the subsystem or pathway that their identifiers have in BiGG, VMH, KEGG or MetaCyc, so a group may be only a fragment of its pathway.

1. dimethyallyl diphosphate:NADP+ oxidoreductase, EC 1.17.1.2
   NADPH + H+ + 1-Hydroxy-2-methyl-2-butenyl 4-diphosphate → H2O + NADP + DMAPP  (cytosol)
   Genes: Y013_RS21260
   KEGG R07219

2. Isopentenyl-diphosphate delta3-delta2-isomerase, EC 5.3.3.2
   Isopentenyldiphosphate ⇌ DMAPP  (cytosol)
   Genes: idi [Y013_RS16535]
   KEGG R01123

3. Dimethylallyl-diphosphate:isopentenyl-diphosphate, EC 2.5.1.1
   Isopentenyldiphosphate + DMAPP → PPi + H+ + Geranyldiphosphate  (cytosol)
   Genes: Y013_RS05660
   KEGG R01658

4. Geranyl-diphosphate:isopentenyl-diphosphate geranyltrans-transferase, EC 2.5.1.10
   Isopentenyldiphosphate + Geranyldiphosphate → PPi + H+ + Farnesyldiphosphate  (cytosol)
   Genes: Y013_RS08890 or Y013_RS05660
   KEGG R02003

5. trans,trans-Farnesyl-diphosphate:isopentenyl-diphosphate farnesyltranstransferase, EC 2.5.1.29
   Isopentenyldiphosphate + Farnesyldiphosphate → PPi + H+ + Geranylgeranyl diphosphate  (cytosol)
   Genes: Y013_RS08890 or Y013_RS05660
   KEGG R02061

6. Undecaprenyl diphosphate synthase, EC 2.5.1.31
   8 Isopentenyldiphosphate + Farnesyldiphosphate → 8 PPi + 8 H+ + Bactoprenyl diphosphate  (cytosol)

7. 1-Deoxy-D-xylulose-5-phosphate isomeroreductase, EC 1.1.1.267
   NADP + 2-C-methyl-D-erythritol4-phosphate ⇌ NADPH + H+ + 1-deoxy-D-xylulose5-phosphate  (cytosol)
   Genes: dxr [Y013_RS01145]
   KEGG R05688

8. 1-hydroxy-2-methyl-2-(E)-butenyl 4-diphosphate reductase (dmpp), EC 1.17.1.2
   NADH + H+ + 1-Hydroxy-2-methyl-2-butenyl 4-diphosphate → H2O + NAD + DMAPP  (cytosol)
   Genes: Y013_RS21260
   KEGG R08210

9. isopentenyl-diphosphate:NAD+ oxidoreductase, EC 1.17.1.2
   NADH + H+ + 1-Hydroxy-2-methyl-2-butenyl 4-diphosphate → H2O + NAD + Isopentenyldiphosphate  (cytosol)
   Genes: Y013_RS21260
   KEGG R08209

10. CTP: 2-C-Methyl-D-erythritol 4-phosphate cytidylyltransferase, EC 2.7.7.60
   CTP + 2-C-methyl-D-erythritol4-phosphate ⇌ PPi + 4--cytidine5-diphospho-2-C-methyl-D-erythritol  (cytosol)
   Genes: ispD [Y013_RS18265]
   KEGG R05633

11. ATP:4-(Cytidine 5'-diphospho)-2-C-methyl-D-erythritol 2-phosphotransferase, EC 2.7.1.148
   ATP + 4--cytidine5-diphospho-2-C-methyl-D-erythritol ⇌ ADP + H+ + 2-phospho-4--cytidine5-diphospho-2-C-methyl-D-erythritol  (cytosol)
   Genes: Y013_RS20810
   KEGG R05634

12. 2-Phospho-4-(cytidine 5'-diphospho)-2-C-methyl-D-erythritol CMP-lyase (cyclizing), EC 4.6.1.12
   2-phospho-4--cytidine5-diphospho-2-C-methyl-D-erythritol ⇌ CMP + 2-C-methyl-D-erythritol2-4-cyclodiphosphate  (cytosol)
   Genes: ispF [Y013_RS18270]
   KEGG R05637

13. isopentenyl-diphosphate:NAD(P)+ oxidoreductase, EC 1.17.1.2
   NADPH + H+ + 1-Hydroxy-2-methyl-2-butenyl 4-diphosphate → H2O + NADP + Isopentenyldiphosphate  (cytosol)
   Genes: Y013_RS21260
   KEGG R05884

Genes: Y013_RS21260, Y013_RS08890, Y013_RS05660, dxr, idi, ispF, Y013_RS20810, ispD

Subsystem: Terpenoid backbone biosynthesis